# Cardiolipin Biosynthesis CL(i-12:0/i-19:0/a-21:0/i-15:0) (SMP0053405, PW054313)

Organism: Homo sapiens
Category: Disease

## Description
Cardiolipin (CL) is an important component of the inner mitochondrial membrane where it constitutes about 20% of the total lipid composition. It is essential for the optimal function of numerous enzymes that are involved in mitochondrial energy metabolism. (Wikipedia) Cardiolipin biosynthesis occurs mainly in the mitochondria, but there also exists an alternative synthesis route for CDP-diacylglycerol that takes place in the endoplasmic reticulum. This second route may supplement this pathway. All membrane-localized enzymes are coloured dark green in the image. First, dihydroxyacetone phosphate (or glycerone phosphate) from glycolysis is used by the cytosolic enzyme glycerol-3-phosphate dehydrogenase [NAD(+)] to synthesize sn-glycerol 3-phosphate. Second, the mitochondrial outer membrane enzyme glycerol-3-phosphate acyltransferase esterifies an acyl-group to the sn-1 position of sn-glycerol 3-phosphate to form 1-acyl-sn-glycerol 3-phosphate (lysophosphatidic acid or LPA). Third, the enzyme 1-acyl-sn-glycerol-3-phosphate acyltransferase converts LPA into phosphatidic acid (PA or 1,2-diacyl-sn-glycerol 3-phosphate) by esterifying an acyl-group to the sn-2 position of the glycerol backbone. PA is then transferred to the inner mitochondrial membrane to continue cardiolipin synthesis. Fourth, magnesium-dependent phosphatidate cytidylyltransferase catalyzes the conversion of PA into CDP-diacylglycerol. Fifth, CDP-diacylglycerol--glycerol-3-phosphate 3-phosphatidyltransferase synthesizes phosphatidylglycerophosphate (PGP). Sixth, phosphatidylglycerophosphatase and protein-tyrosine phosphatase dephosphorylates PGP to form phosphatidylglycerol (PG). Last, cardiolipin synthase catalyzes the synthesis of cardiolipin by transferring a phosphatidyl group from a second CDP-diacylglycerol to PG. It requires a divalent metal cation cofactor. Newly synthesized cardiolipins undergo remodeling, a process carried out by the enzyme tafazzin. A mutated tafazzin gene disrupts this post-synthetic remodeling and causes Barth syndrome (BTHS), an X-linked human disease (PMID: 16973164). BTHS patients seem to lack acyl specificity and consequently, many potential cardiolipin species can exist (PMID: 16226238).

## Steps
1. NADH + Dihydroxyacetone phosphate + Hydrogen Ion => NAD + Glycerol 3-phosphate; enzyme: Glycerol-3-phosphate dehydrogenase [NAD(+)], cytoplasmic (GPD1)
2. Isododecanoyl-CoA + Glycerol 3-phosphate => Coenzyme A + LPA(i-12:0/0:0); enzyme: Glycerol-3-phosphate acyltransferase 1, mitochondrial (GPAM)
3. LPA(i-12:0/0:0) + Isononadecanoyl-CoA => Coenzyme A + PA(i-12:0/i-19:0); enzyme: 1-acyl-sn-glycerol-3-phosphate acyltransferase epsilon (AGPAT5)
4. Cytidine triphosphate + PA(i-12:0/i-19:0) => CDP-DG(i-12:0/i-19:0) + Pyrophosphate; enzyme: Phosphatidate cytidylyltransferase 2 (CDS2); EC 2.7.7.41
5. CDP-DG(i-12:0/i-19:0) + Glycerol 3-phosphate => Cytidine monophosphate + PGP(i-12:0/i-19:0); enzyme: CDP-diacylglycerol--glycerol-3-phosphate 3-phosphatidyltransferase, mitochondrial (PGS1); EC 2.7.8.5
6. Water + PGP(i-12:0/i-19:0) => PG(i-12:0/i-19:0) + Phosphate; enzyme: Phosphatidylglycerophosphatase and protein-tyrosine phosphatase 1 (PTPMT1)
7. PG(i-12:0/i-19:0) + CDP-DG(a-21:0/i-15:0) => Cytidine monophosphate + CL(i-12:0/i-19:0/a-21:0/i-15:0); enzyme: Cardiolipin synthase (CRLS1)

## Linked pathways
Glycolysis via Dihydroxyacetone phosphate

## Proteins
Phosphatidate cytidylyltransferase 2 (CDS2, O95674); Cardiolipin synthase (CRLS1, Q9UJA2); CDP-diacylglycerol--glycerol-3-phosphate 3-phosphatidyltransferase, mitochondrial (PGS1, Q32NB8); Glycerol-3-phosphate acyltransferase 1, mitochondrial (GPAM, Q9HCL2); Glycerol-3-phosphate dehydrogenase [NAD(+)], cytoplasmic (GPD1, P21695); Phosphatidylglycerophosphatase and protein-tyrosine phosphatase 1 (PTPMT1, Q8WUK0); 1-acyl-sn-glycerol-3-phosphate acyltransferase epsilon (AGPAT5, Q9NUQ2)

## Metabolites
CDP-DG(a-21:0/i-15:0); CDP-DG(i-12:0/i-19:0); CL(i-12:0/i-19:0/a-21:0/i-15:0); Coenzyme A; Cytidine monophosphate; Cytidine triphosphate; Dihydroxyacetone phosphate; Glycerol 3-phosphate; Hydrogen Ion; Isododecanoyl-CoA; Isononadecanoyl-CoA; LPA(i-12:0/0:0); NAD; NADH; PA(i-12:0/i-19:0); PG(i-12:0/i-19:0); PGP(i-12:0/i-19:0); Phosphate; Pyrophosphate; Water

## References
PMID 16678169, PMID 21173190, PMID 22409430, PMID 18238778, PMID 16460752, PMID 24549054, PMID 7772607, PMID 14702039, PMID 17974005